One subsystem of iYL1228 strain model KP12782, a genome-scale metabolic model of Klebsiella pneumoniae strain KP12782: 12 reactions and 11 genes.

reaction | equation | compartment | EC | gene rule | PMID
D-serine dehydrogenase | NADP+ + D-Serine ⇌ 2-Aminomalonate semialdehyde + H+ + NADPH | cytosol | - | ydfG [KPN_01590] | -
L-serine dehydrogenase | NADP+ + L-Serine ⇌ 2-Aminomalonate semialdehyde + H+ + NADPH | cytosol | 1.1.1.276 | ydfG [KPN_01590] | -
Glycerate kinase | ATP C10H12N5O13P3 + (R)-Glycerate → D-Glycerate 2-phosphate + ADP C10H12N5O10P2 + H+ | cytosol | 2.7.1.165, 2.7.1.31 | garK [KPN_03536] | -
N-methyltryptophan oxidase | N-Methyltryptophan + H2O + O2 → Formaldehyde + Hydrogen peroxide + L-Tryptophan | cytosol | 1.5.3.2 | solA [KPN_01071] | -
Phosphoglycerate dehydrogenase | 3-Phospho-D-glycerate + NAD+ → 3-Phosphohydroxypyruvate + H+ + NADH | cytosol | 1.1.1.95 | serA [KPN_03348] | -
Phosphoserine transaminase | 3-Phosphohydroxypyruvate + L-Glutamate → 2-Oxoglutarate + O-Phospho-L-serine | cytosol | 2.6.1.52 | serC [KPN_00935] | -
Phosphoserine phosphatase (L-serine) | H2O + O-Phospho-L-serine → Phosphate + L-Serine | cytosol | 3.1.3.3 | serB [KPN_04843] | -
L-serine deaminase | L-Serine → Ammonium + Pyruvate | cytosol | 4.3.1.15, 4.3.1.17, 4.3.1.19 | sdaB [KPN_03140] and sdaA [KPN_02330] | -
Phospho-L-serine phosphatase (periplasmic) | H2O + O-Phospho-L-serine → Phosphate + L-Serine | periplasm | 3.1.3.3 | aphA [KPN_04442] | -
Sarcosine oxidase | H2O + O2 + Sarcosine C3H7NO2 → Formaldehyde + Glycine + Hydrogen peroxide | cytosol | 1.5.3.1 | solA [KPN_01071] | -
Glycine C-acetyltransferase | Acetyl-CoA + Glycine ⇌ L-2-Amino-3-oxobutanoate + CoA | cytosol | 2.3.1.29, 2.3.1.37 | kbl [KPN_03962] | -
D-serine deaminase | D-Serine → Ammonium + Pyruvate | cytosol | 4.3.1.18 | dsdA [KPN_04081] | -

Genes: ydfG, kbl, garK, solA, serA, serC, serB, aphA, dsdA, sdaB, sdaA

Subsystem: Glycine and Serine Metabolism